thiamine salvage II in an organism or community that the file does not name
Subsystem of output_orthofinder_from_LF82 (PaulineGHG/aucomana), a genome-scale metabolic model of an organism or community that the file does not name. It holds 3 reactions and 3 genes.

1. hydroxyethylthiazole kinase
   ATP + 5-(2-hydroxyethyl)-4-methylthiazole -> H+ + ADP + 4-methyl-5-(2-phosphooxyethyl)thiazole  (cytosol)
   Genes: UTI89_C2378

2. Thiamine-phosphate pyrophosphorylase
   4-methyl-5-(2-phosphooxyethyl)thiazole + 4-amino-2-methyl-5-(diphosphooxymethyl)pyrimidine + H+ -> thiamine phosphate + diphosphate  (cytosol)
   Genes: UTI89_C3826

3. Thiamine-monophosphate kinase
   thiamine phosphate + ATP -> thiamine diphosphate + ADP  (cytosol)
   Genes: UTI89_C0440